# Metabolic pathways - Epinephelus lanceolatus (giant grouper) (part 8 of 14)
KEGG pathway ely01100
Organism: Epinephelus lanceolatus (giant grouper) (Eukaryotes > Animals > Fishes > other Teleostei)
Genes are placed on KEGG's reference pathway by orthology. The organism may not use every step.

Further reactions
* beta-Alanine <=> Carnosine. Carnosine + H2O <=> beta-Alanine + L-Histidine (R01166, EC 3.4.13.18). Catalysed by cytosolic nonspecific dipeptidase: cndp2 (117264148).
* 3-Oxopropanoate <=> beta-Alanine. beta-Alanine + 2-Oxoglutarate <=> 3-Oxopropanoate + L-Glutamate (R00908, EC 2.6.1.19). Catalysed by 4-aminobutyrate aminotransferase / (S)-3-amino-2-methylpropionate transaminase: abat.
* Propanoyl-CoA <=> (S)-Methylmalonyl-CoA. (S)-Methylmalonyl-CoA <=> Propanoyl-CoA + CO2 (R00923, EC 4.1.1.-). Catalysed by ethylmalonyl-CoA/methylmalonyl-CoA decarboxylase: echdc1 (117265535).
* Methylmalonate <=> (R)-Methylmalonyl-CoA. Methylmalonate + CoA + ATP <=> (R)-Methylmalonyl-CoA + AMP + Diphosphate (R03383, EC 6.2.1.-). Catalysed by malonyl-CoA/methylmalonyl-CoA synthetase: acsf3 (117259984).
* Propanoyl-CoA <=> 2-Methylacetoacetyl-CoA. Propanoyl-CoA + Acetyl-CoA <=> CoA + 2-Methylacetoacetyl-CoA (R00927, EC 2.3.1.16). Catalysed by acetyl-CoA acyltransferase 2: acaa2; acetyl-CoA acyltransferase: hadhb; acetyl-CoA acyltransferase 1: acaa1.
* Propanoyl-CoA <=> Enzyme N6-(S-propyldihydrolipoyl)lysine. Propanoyl-CoA + Enzyme N6-(dihydrolipoyl)lysine <=> CoA + Enzyme N6-(S-propyldihydrolipoyl)lysine (R10998, EC 2.3.1.168). Catalysed by 2-oxoisovalerate dehydrogenase E2 component (dihydrolipoyl transacylase): dbt.
* 2,5-Dichloro-4-oxohex-2-enedioate <=> 2,5-Dichloro-carboxymethylenebut-2-en-4-olide. 2,5-Dichloro-carboxymethylenebut-2-en-4-olide + H2O <=> 2,5-Dichloro-4-oxohex-2-enedioate (R06835, EC 3.1.1.45). Catalysed by carboxymethylenebutenolidase: cmbl (117264348).
* L-Glutamate <=> L-Glutamine. L-Glutamine + H2O <=> L-Glutamate + Ammonia (R00256, EC 3.5.1.2, 6.3.5.5). Catalysed by glutaminase: glsb (117249517), glsa (117250178), gls2b (117256619), gls2a (117258039), glsl (117261756); carbamoyl-phosphate synthase / aspartate carbamoyltransferase / dihydroorotase: cad.
* 2-Oxoglutaramate <=> 2-Oxoglutarate. 2-Oxoglutaramate + H2O <=> 2-Oxoglutarate + Ammonia (R00269, EC 3.5.1.3). Catalysed by omega-amidase: nit2 (117254489).
* L-Glutamate <=> (S)-1-Pyrroline-5-carboxylate. (S)-1-Pyrroline-5-carboxylate + NAD+ + 2 H2O <=> L-Glutamate + NADH + H+ (R00707, EC 1.2.1.88). Catalysed by 1-pyrroline-5-carboxylate dehydrogenase: aldh4a1.
* 2-Oxoglutarate <=> L-Glutamate. L-Glutamate + NAD+ + H2O <=> 2-Oxoglutarate + Ammonia + NADH + H+ (R00243, EC 1.4.1.3). Catalysed by glutamate dehydrogenase (NAD(P)+): 117247261, 117248168.
* Glycine + 2-Oxoglutarate <=> Glyoxylate + L-Glutamate. Glycine + H2O + Oxygen <=> Glyoxylate + Ammonia + Hydrogen peroxide (R00366, EC 1.4.3.3). Catalysed by D-amino-acid oxidase: 117252797.
* Glyoxylate <=> Glycolate. Glycolate + NADP+ <=> Glyoxylate + NADPH + H+ (R00465, EC 1.1.1.79). Catalysed by glyoxylate/hydroxypyruvate reductase: grhprb, grhpra.
* Glyoxylate <=> (4R)-4-Hydroxy-2-oxoglutarate. (4R)-4-Hydroxy-2-oxoglutarate <=> Pyruvate + Glyoxylate (R00471, EC 4.1.3.16). Catalysed by 4-hydroxy-2-oxoglutarate aldolase: hoga1 (117255225).
* (4R)-4-Hydroxy-2-oxoglutarate <=> L-erythro-4-Hydroxyglutamate. L-erythro-4-Hydroxyglutamate + 2-Oxoglutarate <=> (4R)-4-Hydroxy-2-oxoglutarate + L-Glutamate (R05052, EC 2.6.1.1). Catalysed by aspartate aminotransferase, cytoplasmic: got1, got1l1, 117255221; aspartate aminotransferase, mitochondrial: got2b.
* L-erythro-4-Hydroxyglutamate <=> L-1-Pyrroline-3-hydroxy-5-carboxylate. L-1-Pyrroline-3-hydroxy-5-carboxylate + NAD+ + 2 H2O <=> L-erythro-4-Hydroxyglutamate + NADH + H+ (R04444, EC 1.2.1.88). Catalysed by 1-pyrroline-5-carboxylate dehydrogenase: aldh4a1.
* L-erythro-4-Hydroxyglutamate <=> L-1-Pyrroline-3-hydroxy-5-carboxylate. L-1-Pyrroline-3-hydroxy-5-carboxylate + NADP+ + 2 H2O <=> L-erythro-4-Hydroxyglutamate + NADPH + H+ (R04445, EC 1.2.1.88). Catalysed by 1-pyrroline-5-carboxylate dehydrogenase: aldh4a1.
* L-erythro-4-Hydroxyglutamate <=> L-4-Hydroxyglutamate semialdehyde. L-erythro-4-Hydroxyglutamate + NADH + H+ <=> L-4-Hydroxyglutamate semialdehyde + NAD+ + H2O (R05051, EC 1.2.1.88). Catalysed by 1-pyrroline-5-carboxylate dehydrogenase: aldh4a1.
* L-Serine + Glyoxylate <=> Glycine + Hydroxypyruvate. L-Serine + Pyruvate <=> Hydroxypyruvate + L-Alanine (R00585, EC 2.6.1.51). Catalysed by alanine-glyoxylate transaminase / serine-glyoxylate transaminase / serine-pyruvate transaminase: agxta, agxtb.
* Pyridoxine <=> Pyridoxine phosphate. Pyridoxine + Orthophosphate <=> Pyridoxine phosphate + H2O (R01911, EC 3.1.3.74). Catalysed by pyridoxal phosphatase: pdxp (117252978); pyridoxal phosphate phosphatase PHOSPHO2: phospho2 (117269183).
* Hydroxypyruvate <=> 2-Hydroxy-3-oxopropanoate (R01394, EC 5.3.1.22). Catalysed by hydroxypyruvate isomerase: hyi (117254466).
* Glycine <=> L-2-Amino-3-oxobutanoic acid. Acetyl-CoA + Glycine <=> CoA + L-2-Amino-3-oxobutanoic acid (R00371, EC 2.3.1.29). Catalysed by glycine C-acetyltransferase: gcat (117267831).
* L-Threonine <=> L-2-Amino-3-oxobutanoic acid. L-Threonine + NAD+ <=> L-2-Amino-3-oxobutanoic acid + NADH + H+ (R01465, EC 1.1.1.103). Catalysed by threonine 3-dehydrogenase: 117249838, tdh2 (117266849), tdh (117271074).
* L-Aspartate <=> N-Acetyl-L-aspartate. Acetyl-CoA + L-Aspartate <=> CoA + N-Acetyl-L-aspartate (R00487, EC 2.3.1.17). Catalysed by aspartate N-acetyltransferase: 117254794, aspnat (117272701).
* L-Aspartate <=> N-Acetyl-L-aspartate. N-Acetyl-L-aspartate + H2O <=> Acetate + L-Aspartate (R00488, EC 3.5.1.15). Catalysed by aspartoacylase: aspa (117272148).
* D-Aspartate <=> Oxaloacetate. D-Aspartate + H2O + Oxygen <=> Oxaloacetate + Ammonia + Hydrogen peroxide (R00359, EC 1.4.3.1). Catalysed by D-aspartate oxidase: ddo (117266690).
* Acetate <=> Acetyl adenylate. ATP + Acetate <=> Diphosphate + Acetyl adenylate (R00316, EC 6.2.1.1). Catalysed by acetyl-CoA synthetase: acss1, acss2, 117270692, acss2l.
* Acetyl adenylate <=> Acetyl-CoA. Acetyl adenylate + CoA <=> AMP + Acetyl-CoA (R00236, EC 6.2.1.1). Catalysed by acetyl-CoA synthetase: acss1, acss2, 117270692, acss2l.
* Acetaldehyde <=> Acetate. Acetaldehyde + NAD+ + H2O <=> Acetate + NADH + H+ (R00710, EC 1.2.1.3). Catalysed by aldehyde dehydrogenase (NAD+): aldh3a2b, aldh3a2a, 117260182, 117264679, aldh16a1; aldehyde dehydrogenase family 9 member A1: 117254436, 117254503, aldh9a1b; aldehyde dehydrogenase family 7 member A1: aldh7a1.
* Acetaldehyde <=> Acetate. Acetaldehyde + NADP+ + H2O <=> Acetate + NADPH + H+ (R00711, EC 1.2.1.5). Catalysed by aldehyde dehydrogenase (NAD(P)+): aldh3b4, aldh3b1.
* Pyruvate <=> (R)-Lactate. (R)-Lactate + 2 Ferricytochrome c <=> Pyruvate + 2 Ferrocytochrome c + 2 H+ (R00197, EC 1.1.2.4). Catalysed by D-lactate dehydrogenase (cytochrome): ldhd (117262445).
* Acetyl phosphate <=> Acetate. Acetyl phosphate + H2O <=> Acetate + Orthophosphate (R00317, EC 3.6.1.7). Catalysed by acylphosphatase: acyp2 (117248677), 117255297, acyp1 (117266654).
* Pyruvate <=> Acetyl-CoA. Pyruvate + CoA + NAD+ <=> Acetyl-CoA + CO2 + NADH + H+ (R00209, EC 1.2.1.104). Catalysed by pyruvate dehydrogenase E1 component subunit alpha: 117260131, pdha1b (117264617), pdha1a (117271228); pyruvate dehydrogenase E1 component subunit beta: pdhb (117257159); dihydrolipoyl dehydrogenase: dld; pyruvate dehydrogenase E2 component (dihydrolipoyllysine-residue acetyltransferase): dlat (117270819).
* Pyruvate <=> (S)-Lactate. (S)-Lactate + NAD+ <=> Pyruvate + NADH + H+ (R00703, EC 1.1.1.27). Catalysed by L-lactate dehydrogenase: ldhba (117249373), ldha (117261845), ldhbb (117262470).
* Pyruvate <=> L-Cysteine. L-Cysteine + H2O <=> Hydrogen sulfide + Pyruvate + Ammonia (R00782, EC 4.4.1.1, 4.4.1.13). Catalysed by kynurenine---oxoglutarate transaminase / cysteine-S-conjugate beta-lyase / glutamine---phenylpyruvate transaminase: 117254487, 117269920, 117269974; cystathionine gamma-lyase: cth.
* L-Cystine <=> Thiocysteine. L-Cystine + H2O <=> Pyruvate + Ammonia + Thiocysteine (R02408, EC 4.4.1.1, 4.4.1.13). Catalysed by kynurenine---oxoglutarate transaminase / cysteine-S-conjugate beta-lyase / glutamine---phenylpyruvate transaminase: 117254487, 117269920, 117269974; cystathionine gamma-lyase: cth.
* L-Cysteate <=> 3-Sulfopyruvate. L-Cysteate + 2-Oxoglutarate <=> 3-Sulfopyruvate + L-Glutamate (R02433, EC 2.6.1.1). Catalysed by aspartate aminotransferase, cytoplasmic: got1, got1l1, 117255221; aspartate aminotransferase, mitochondrial: got2b.
* Pyruvate <=> Mercaptopyruvate. Mercaptopyruvate + Thioredoxin <=> Hydrogen sulfide + Pyruvate + Thioredoxin disulfide (R03105, EC 2.8.1.2). Catalysed by thiosulfate/3-mercaptopyruvate sulfurtransferase: 117254562, 117267997, 117268213.
* Mercaptopyruvate <=> L-Cysteine. L-Cysteine + 2-Oxoglutarate <=> Mercaptopyruvate + L-Glutamate (R00895, EC 2.6.1.3). Catalysed by cysteine transaminase: 117260577.
* 3-Sulfinylpyruvate <=> 3-Sulfino-L-alanine. 3-Sulfino-L-alanine + 2-Oxoglutarate <=> 3-Sulfinylpyruvate + L-Glutamate (R02619, EC 2.6.1.1). Catalysed by aspartate aminotransferase, cytoplasmic: got1, got1l1, 117255221; aspartate aminotransferase, mitochondrial: got2b.
* 3-Sulfino-L-alanine <=> L-Cysteine. L-Cysteine + Oxygen <=> 3-Sulfino-L-alanine (R00893, EC 1.13.11.20). Catalysed by cysteine dioxygenase: cdo1 (117253152).
* L-Cysteine + [Enzyme]-cysteine <=> [Enzyme]-S-sulfanylcysteine. [Enzyme]-cysteine + L-Cysteine <=> [Enzyme]-S-sulfanylcysteine + L-Alanine (R07460, EC 2.8.1.7). Catalysed by cysteine desulfurase: nfs1 (117257440).
* 3-Sulfino-L-alanine <=> Hypotaurine. 3-Sulfino-L-alanine <=> Hypotaurine + CO2 (R02466, EC 4.1.1.15, 4.1.1.29). Catalysed by glutamate decarboxylase: 117251457, gad2, gad3, 117271886; sulfinoalanine decarboxylase / aspartate 1-decarboxylase: csad.
* Taurine <=> L-Cysteate. L-Cysteate <=> Taurine + CO2 (R01682, EC 4.1.1.15, 4.1.1.29). Catalysed by glutamate decarboxylase: 117251457, gad2, gad3, 117271886; sulfinoalanine decarboxylase / aspartate 1-decarboxylase: csad.
* Hypotaurine <=> Taurine. Hypotaurine + NADPH + H+ + Oxygen <=> Taurine + NADP+ + H2O (R12959, EC 1.8.1.-). Catalysed by dimethylaniline monooxygenase (N-oxide forming) / hypotaurine monooxygenase: 117253407, 117253446, 117253488, 117253575, 117254327.
* Mercaptopyruvate <=> L-Cysteine. L-Cysteine + 2-Oxoglutarate <=> Mercaptopyruvate + Glutamate (R00896, EC 2.6.1.1). Catalysed by aspartate aminotransferase, cytoplasmic: got1, got1l1, 117255221; aspartate aminotransferase, mitochondrial: got2b.
* Phosphoenolpyruvate <=> Pyruvate. Nucleoside triphosphate + Pyruvate <=> NDP + Phosphoenolpyruvate (R02320, EC 2.7.1.40). Catalysed by pyruvate kinase: pkma, pkmb, pklr.
* Oxaloacetate <=> L-Aspartate. L-Aspartate + H2O + Oxygen <=> Oxaloacetate + Ammonia + Hydrogen peroxide (R00357, EC 1.4.3.2). Catalysed by L-amino-acid oxidase: 117246507, 117246508, 117252548, il4i1, 144458293, 144459696.
* 2-Oxoglutarate <=> Succinyl-CoA. 2-Oxoglutarate + CoA + NAD+ <=> Succinyl-CoA + CO2 + NADH + H+ (R08549, EC 1.2.1.105). Catalysed by 2-oxoglutarate dehydrogenase E1 component: ogdhl, ogdha, ogdhb; dihydrolipoyl dehydrogenase: dld; 2-oxoglutarate dehydrogenase E2 component (dihydrolipoamide succinyltransferase): dlst, 117270722.
* D-Glutamate <=> D-Glutamine. D-Glutamine + H2O <=> D-Glutamate + Ammonia (R01579, EC 3.5.1.2). Catalysed by glutaminase: glsb, glsa, gls2b, gls2a, glsl.
* trans,trans-Farnesyl diphosphate <=> Squalene. 2 trans,trans-Farnesyl diphosphate + NADPH + H+ <=> Squalene + 2 Diphosphate + NADP+ (R06223, EC 2.5.1.21). Catalysed by farnesyl-diphosphate farnesyltransferase: fdft1.
* Lanosterol <=> 4,4-Dimethyl-5alpha-cholesta-8,14,24-trien-3beta-ol. Lanosterol + 6 Reduced ferredoxin + 6 H+ + 3 Oxygen <=> 4,4-Dimethyl-5alpha-cholesta-8,14,24-trien-3beta-ol + Formate + 6 Oxidized ferredoxin + 4 H2O (R12323, EC 1.14.15.36). Catalysed by sterol 14alpha-demethylase: cyp51a1.
* Zymosterol <=> 5alpha-Cholesta-7,24-dien-3beta-ol (R04804, EC 5.3.3.5). Catalysed by cholestenol Delta-isomerase: ebp.
* Desmosterol <=> Cholesterol. Cholesterol + NADP+ <=> Desmosterol + H+ + NADPH (R01457, EC 1.3.1.72). Catalysed by Delta24-sterol reductase: dhcr24.
* 7-Dehydrodesmosterol <=> 7-Dehydrocholesterol. 7-Dehydrodesmosterol + NADPH + H+ <=> 7-Dehydrocholesterol + NADP+ (R07507, EC 1.3.1.72). Catalysed by Delta24-sterol reductase: dhcr24.
* Lathosterol <=> 5alpha-Cholesta-7,24-dien-3beta-ol. Lathosterol + NADP+ <=> 5alpha-Cholesta-7,24-dien-3beta-ol + NADPH + H+ (R05703, EC 1.3.1.72). Catalysed by Delta24-sterol reductase: dhcr24.
* 2-Methylpropanoyl-CoA <=> 2-Methylprop-2-enoyl-CoA. 2-Methylpropanoyl-CoA + Acceptor <=> 2-Methylprop-2-enoyl-CoA + Reduced acceptor (R02661, EC 1.3.8.1, 1.3.8.5, 1.3.8.7, 1.3.99.-). Catalysed by butyryl-CoA dehydrogenase: acads; acyl-CoA dehydrogenase: acadm; short-chain 2-methylacyl-CoA dehydrogenase: acadsb; isobutyryl-CoA dehydrogenase: acad8 (117260271).
* 2-Methylprop-2-enoyl-CoA <=> (S)-3-Hydroxyisobutyryl-CoA. 2-Methylprop-2-enoyl-CoA + H2O <=> (S)-3-Hydroxyisobutyryl-CoA (R04224, EC 4.2.1.17). Catalysed by enoyl-CoA hydratase: echs1; enoyl-CoA hydratase / 3-hydroxyacyl-CoA dehydrogenase / 3,2-trans-enoyl-CoA isomerase: ehhadh; enoyl-CoA hydratase / long-chain 3-hydroxyacyl-CoA dehydrogenase: hadhab, hadhaa.
* (S)-3-Hydroxyisobutyryl-CoA <=> (S)-3-Hydroxyisobutyrate. (S)-3-Hydroxyisobutyryl-CoA + H2O <=> CoA + (S)-3-Hydroxyisobutyrate (R05064, EC 3.1.2.4). Catalysed by 3-hydroxyisobutyryl-CoA hydrolase: hibch.
* (S)-3-Hydroxyisobutyrate <=> (S)-Methylmalonate semialdehyde. (S)-3-Hydroxyisobutyrate + NAD+ <=> (S)-Methylmalonate semialdehyde + NADH + H+ (R05066, EC 1.1.1.31). Catalysed by 3-hydroxyisobutyrate dehydrogenase: hibadha (117264033), hibadhb (117266515).
* (S)-Methylmalonate semialdehyde <=> Propanoyl-CoA. (S)-Methylmalonate semialdehyde + CoA + NAD+ <=> Propanoyl-CoA + CO2 + NADH + H+ (R00935, EC 1.2.1.27). Catalysed by malonate-semialdehyde dehydrogenase (acetylating) / methylmalonate-semialdehyde dehydrogenase: aldh6a1, 117271215.
* (S)-Methylmalonate semialdehyde <=> Methylmalonate. (S)-Methylmalonate semialdehyde + NAD+ + H2O <=> Methylmalonate + NADH + H+ (R03869, EC 1.2.1.3). Catalysed by aldehyde dehydrogenase (NAD+): aldh3a2b, aldh3a2a, 117260182, 117264679, aldh16a1; aldehyde dehydrogenase family 9 member A1: 117254436, 117254503, aldh9a1b; aldehyde dehydrogenase family 7 member A1: aldh7a1.
* (S)-Methylmalonate semialdehyde <=> Methylmalonate. Methylmalonate + Hydrogen peroxide <=> (S)-Methylmalonate semialdehyde + Oxygen + H2O (R03871, EC 1.2.3.1). Catalysed by aldehyde oxidase: aox6.
* (S)-Methylmalonate semialdehyde <=> L-3-Aminoisobutanoate. L-3-Aminoisobutanoate + 2-Oxoglutarate <=> (S)-Methylmalonate semialdehyde + L-Glutamate (R04188, EC 2.6.1.22). Catalysed by 4-aminobutyrate aminotransferase / (S)-3-amino-2-methylpropionate transaminase: abat.
* 2-Methylpropanoyl-CoA <=> [Dihydrolipoyllysine-residue (2-methylpropanoyl)transferase] S-(2-methylpropanoyl)dihydrolipoyllysine. 2-Methylpropanoyl-CoA + Enzyme N6-(dihydrolipoyl)lysine <=> CoA + [Dihydrolipoyllysine-residue (2-methylpropanoyl)transferase] S-(2-methylpropanoyl)dihydrolipoyllysine (R02662, EC 2.3.1.168). Catalysed by 2-oxoisovalerate dehydrogenase E2 component (dihydrolipoyl transacylase): dbt.
* (9Z,12Z,15Z)-Octadecatrienoic acid <=> Phosphatidylcholine. Phosphatidylcholine + H2O <=> 1-Acyl-sn-glycero-3-phosphocholine + (9Z,12Z,15Z)-Octadecatrienoic acid (R07859, EC 3.1.1.4). Catalysed by secretory phospholipase A2: pla2g12b (117248811), pla2g12a (117250978), 117252739, 117252894, pla2g1b (117252896), 117255007, proca1 (117259417), pla2g10 (117268647), pla2g3 (117269526), 117270055, 117270150; phospholipase B1, membrane-associated: 117270442; cytosolic phospholipase A2: pla2g4ab (117254190), 117268534; calcium-independent phospholipase A2: pla2g6 (117255594); HRAS-like suppressor 3: 117266911.
* Phosphatidylcholine <=> Phosphatidate. Phosphatidylcholine + H2O <=> Phosphatidate + Choline (R01310, EC 3.1.4.4). Catalysed by phospholipase D1/2: pld1b (117264819), pld1a (117266952), pld2 (117268540); phospholipase D3/4: pld3 (117259131), pld7 (117261127), pld4 (117267024).
* Phosphatidylcholine <=> Phosphatidylserine. Phosphatidylcholine + L-Serine <=> Phosphatidylserine + Choline (R07377). Catalysed by phosphatidylserine synthase 1: ptdss1b (117263043), ptdss1a (117266308).
* (9Z,12Z,15Z)-Octadecatrienoic acid <=> Phosphatidylcholine. Phosphatidylcholine + H2O <=> 2-Acyl-sn-glycero-3-phosphocholine + (9Z,12Z,15Z)-Octadecatrienoic acid (R07860, EC 3.1.1.32). Catalysed by HRAS-like suppressor 3: 117266911.
* Phenylpyruvate <=> 2-Hydroxyphenylacetate. Phenylpyruvate + Oxygen <=> 2-Hydroxyphenylacetate + CO2 (R01372, EC 1.13.11.27). Catalysed by 4-hydroxyphenylpyruvate dioxygenase: hpda, hpdb.
* Phenylpyruvate <=> 2-Hydroxy-3-phenylpropenoate (R01378, EC 5.3.2.1). Catalysed by phenylpyruvate tautomerase: mif (117260736).
* L-Phenylalanine <=> Phenylpyruvate. L-Phenylalanine + H2O + Oxygen <=> Phenylpyruvate + Ammonia + Hydrogen peroxide (R00689, EC 1.4.3.2). Catalysed by L-amino-acid oxidase: 117246507, 117246508, 117252548, il4i1, 144458293, 144459696.
* Phenylacetic acid <=> Phenylacetaldehyde. Phenylacetaldehyde + NAD+ + H2O <=> Phenylacetic acid + NADH + H+ (R02536, EC 1.2.1.5). Catalysed by aldehyde dehydrogenase (NAD(P)+): aldh3b4, aldh3b1.
* Phenylacetic acid <=> Phenylacetaldehyde. Phenylacetaldehyde + NADP+ + H2O <=> Phenylacetic acid + NADPH + H+ (R02537, EC 1.2.1.5). Catalysed by aldehyde dehydrogenase (NAD(P)+): aldh3b4, aldh3b1.
* Gentisate aldehyde <=> 2,5-Dihydroxybenzoate. 2,5-Dihydroxybenzoate + Hydrogen peroxide <=> Gentisate aldehyde + Oxygen + H2O (R02657, EC 1.2.3.1). Catalysed by aldehyde oxidase: aox6.
* L-Phenylalanine <=> Phenethylamine. L-Phenylalanine <=> Phenethylamine + CO2 (R00699, EC 4.1.1.28). Catalysed by aromatic-L-amino-acid/L-tryptophan decarboxylase: ddc.
* L-Phenylalanine <=> L-Tyrosine. Tetrahydrobiopterin + L-Phenylalanine + Oxygen <=> Dihydrobiopterin + L-Tyrosine + H2O (R01795, EC 1.14.16.1). Catalysed by phenylalanine-4-hydroxylase: pah (117249414).
* 3-(4-Hydroxyphenyl)pyruvate <=> 2-Hydroxy-3-(4-hydroxyphenyl)propenoate (R03342, EC 5.3.2.1). Catalysed by phenylpyruvate tautomerase: mif.
* 4-Hydroxyphenylacetaldehyde <=> 4-Hydroxyphenylacetate. 4-Hydroxyphenylacetaldehyde + NAD+ + H2O <=> 4-Hydroxyphenylacetate + NADH + H+ (R02695, EC 1.2.1.5). Catalysed by aldehyde dehydrogenase (NAD(P)+): aldh3b4, aldh3b1.
* 4-Hydroxyphenylacetaldehyde <=> 4-Hydroxyphenylacetate. 4-Hydroxyphenylacetaldehyde + NADP+ + H2O <=> 4-Hydroxyphenylacetate + NADPH + H+ (R02697, EC 1.2.1.5). Catalysed by aldehyde dehydrogenase (NAD(P)+): aldh3b4, aldh3b1.
* Mandelonitrile <=> Prunasin. Prunasin + H2O <=> Mandelonitrile + D-Glucose (R02558, EC 3.2.1.21). Catalysed by beta-glucosidase: gba3 (117272865).
* Prunasin <=> Amygdalin. Prunasin + D-Glucose <=> Amygdalin + H2O (R02985, EC 3.2.1.21). Catalysed by beta-glucosidase: gba3.
* Quercetin <=> Isoquercitrin. Isoquercitrin + H2O <=> Quercetin + beta-D-Glucose (R13065, EC 3.2.1.21). Catalysed by beta-glucosidase: gba3.
* 4-Coumaryl alcohol <=> p-Hydroxyphenyl lignin (R04007, EC 1.11.1.7). Catalysed by peroxiredoxin 6: prdx6 (117253546), 117272300.
* Coniferyl alcohol <=> Guaiacyl lignin (R02596, EC 1.11.1.7). Catalysed by peroxiredoxin 6: prdx6, 117272300.
* Sinapyl alcohol <=> Syringyl lignin (R03919, EC 1.11.1.7). Catalysed by peroxiredoxin 6: prdx6, 117272300.
* cis-Aconitate <=> Itaconate. cis-Aconitate <=> Itaconate + CO2 (R02243, EC 4.1.1.6). Catalysed by aconitate decarboxylase: acod1 (117248431), irg1l (117261307).
* Citrate <=> beta-Citryl-L-glutamate. ATP + Citrate + L-Glutamate <=> ADP + Orthophosphate + beta-Citryl-L-glutamate (R10677, EC 6.3.1.17). Catalysed by beta-citrylglutamate/N-acetylaspartylglutamate synthase: rimkla (117258509).
* 3-Phospho-D-glyceroyl phosphate <=> 2,3-Bisphospho-D-glycerate (R01662, EC 5.4.2.4). Catalysed by bisphosphoglycerate/phosphoglycerate mutase: bpgm.
* 2,3-Bisphospho-D-glycerate <=> 3-Phospho-D-glycerate. 2,3-Bisphospho-D-glycerate + Protein histidine <=> 3-Phospho-D-glycerate + Protein N(tau)-phospho-L-histidine (R01516, EC 5.4.2.11). Catalysed by bisphosphoglycerate/phosphoglycerate mutase: bpgm.
* 2,3-Bisphospho-D-glycerate <=> 2-Phospho-D-glycerate. 2,3-Bisphospho-D-glycerate + H2O <=> 2-Phospho-D-glycerate + Orthophosphate (R09532, EC 3.1.3.80). Catalysed by multiple inositol-polyphosphate phosphatase / 2,3-bisphosphoglycerate 3-phosphatase: 117247140, 117248088.
* D-Ribulose 5-phosphate <=> D-Ribulose. ATP + D-Ribulose <=> ADP + D-Ribulose 5-phosphate (R01526, EC 2.7.1.47). Catalysed by D-ribulokinase: fggy (117271896).
* GTP <=> GMP. GTP + H2O <=> GMP + Diphosphate (R00426, EC 3.6.1.9). Catalysed by ectonucleotide pyrophosphatase/phosphodiesterase family member 1/3: 117263020, enpp1.
* GMP <=> GDP. GDP + H2O <=> GMP + Orthophosphate (R00328, EC 3.6.1.5, 3.6.1.6). Catalysed by apyrase: entpd1, entpd3; ectonucleoside triphosphate diphosphohydrolase 5/6: entpd6 (117248339), entpd5a (117266991), entpd5b (117270818); soluble calcium-activated nucleotidase 1: cant1b (117255351), cant1a (117267787); ectonucleoside triphosphate diphosphohydrolase 4: entpd4 (117252930).
* GDP <=> GTP. GTP + H2O <=> GDP + Orthophosphate (R00335, EC 3.6.1.5). Catalysed by apyrase: entpd1, entpd3.
* Guanosine 3'-diphosphate 5'-triphosphate <=> Guanosine 3',5'-bis(diphosphate). Guanosine 3'-diphosphate 5'-triphosphate + H2O <=> Guanosine 3',5'-bis(diphosphate) + Orthophosphate (R03409, EC 3.6.1.11). Catalysed by exopolyphosphatase: prune1 (117266080).
* Guanosine 3',5'-bis(diphosphate) <=> GDP. Guanosine 3',5'-bis(diphosphate) + H2O <=> GDP + Diphosphate (R00336, EC 3.1.7.2). Catalysed by guanosine-3',5'-bis(diphosphate) 3'-pyrophosphohydrolase: hddc3 (117267538).
* GDP <=> GTP. GTP + Pyruvate <=> GDP + Phosphoenolpyruvate (R00430, EC 2.7.1.40). Catalysed by pyruvate kinase: pkma, pkmb, pklr.
* GTP <=> 3',5'-Cyclic GMP. GTP <=> 3',5'-Cyclic GMP + Diphosphate (R00434, EC 4.6.1.1, 4.6.1.2). Catalysed by guanylate cyclase, other: 117260503; adenylate cyclase 1: 117254244, 117272452; adenylate cyclase 2: adcy2b (117263948), adcy2a (117265672); adenylate cyclase 3: adcy3a (117264741), adcy3b (117271141); adenylate cyclase 5: adcy5 (117251312); adenylate cyclase 6: adcy6b (117258192), 117258226; adenylate cyclase 7: adcy7 (117253092); adenylate cyclase 8: 117250016, si:dkey-206f10.1 (117270489), adcy8 (117272061); adenylate cyclase 9: adcy9a (117255130), adcy9b (117268794); guanylate cyclase soluble subunit alpha: gucy1a1 (117255283), gucy1a2 (117259948); guanylate cyclase soluble subunit beta: gucy1b2 (117250245), gucy1b1 (117255284), 117259204; heat-stable enterotoxin receptor: gucy2cb (117246769), gucy2ca (117268026); guanylate cyclase 2D/E: 117246109, 144462219; guanylate cyclase 2F: gc2 (117246286), gucy2f (117260191); atrial natriuretic peptide receptor 1: npr1a (117263070), 117265782; atrial natriuretic peptide receptor 2: 117245826, 117254290, npr2 (117269449); guanylate cyclase 2G: gucy2g (117247601).
* 3',5'-Cyclic GMP <=> GMP. 3',5'-Cyclic GMP + H2O <=> GMP (R01234, EC 3.1.4.17, 3.1.4.35). Catalysed by rod cGMP-specific 3',5'-cyclic phosphodiesterase subunit alpha: pde6a (117261279); cGMP-inhibited 3',5'-cyclic phosphodiesterase B: pde3b (117258232); dual 3',5'-cyclic-AMP and -GMP phosphodiesterase 11: pde11a (117249221), pde11al (117265333); calcium/calmodulin-dependent 3',5'-cyclic nucleotide phosphodiesterase: pde1a (117251336), 117256185, pde1ca (117264306), pde1cb (117272188); rod cGMP-specific 3',5'-cyclic phosphodiesterase subunit beta: 117269969; cone cGMP-specific 3',5'-cyclic phosphodiesterase subunit alpha': pde6c (117246901), 117247813; retinal rod rhodopsin-sensitive cGMP 3',5'-cyclic phosphodiesterase subunit delta: pde6d (117253340); retinal rod rhodopsin-sensitive cGMP 3',5'-cyclic phosphodiesterase subunit gamma: pde6gb (117247148), 117268819; retinal cone rhodopsin-sensitive cGMP 3',5'-cyclic phosphodiesterase subunit gamma: 117251769, 117255974; high affinity cGMP-specific 3',5'-cyclic phosphodiesterase 9: 117249835, 117251162, pde9aa (117251626), pde9ac (117259445); cGMP-specific 3',5'-cyclic phosphodiesterase: pde5aa (117255861), pde5ab (117272917); cGMP-dependent 3',5'-cyclic phosphodiesterase: pde2a (117259619); cAMP and cAMP-inhibited cGMP 3',5'-cyclic phosphodiesterase 10: pde10a (117248174).
* Guanine <=> GMP. GMP + Diphosphate <=> Guanine + 5-Phospho-alpha-D-ribose 1-diphosphate (R01229, EC 2.4.2.8). Catalysed by hypoxanthine phosphoribosyltransferase: hprt1 (117260907), hprt1l (117262807).
* Xanthine <=> Xanthosine 5'-phosphate. Xanthosine 5'-phosphate + Diphosphate <=> Xanthine + 5-Phospho-alpha-D-ribose 1-diphosphate (R02142, EC 2.4.2.8). Catalysed by hypoxanthine phosphoribosyltransferase: hprt1, hprt1l.
* Xanthosine 5'-phosphate <=> Xanthosine. Xanthosine 5'-phosphate + H2O <=> Xanthosine + Orthophosphate (R02719, EC 3.1.3.5). Catalysed by 5'-nucleotidase: nt5m, nt5c2a, nt5c2b, 117261987, nt5c1aa, 117267608, nt5c2l1, 117270965; 5'-nucleotidase: 117263040, 117263387, 117263428, 117266812, nt5e.
* Xanthosine <=> Xanthine. Xanthosine + Orthophosphate <=> Xanthine + alpha-D-Ribose 1-phosphate (R02297, EC 2.4.2.1). Catalysed by purine-nucleoside phosphorylase: pnp5a, pnp4a, pnp6, pnp4b, pnp5b.
* 1,7-Dimethylxanthine <=> 1,7-Dimethyluric acid. 1,7-Dimethylxanthine + Oxygen + H2O <=> 1,7-Dimethyluric acid + Hydrogen peroxide (R07977, EC 1.17.3.2). Catalysed by xanthine dehydrogenase/oxidase: xdh.
* dGTP <=> dGMP. dGTP + H2O <=> dGMP + Diphosphate (R01855, EC 3.6.1.-). Catalysed by XTP/dITP diphosphohydrolase: itpa (117254458).
* Deoxyguanosine <=> dGMP. ATP + Deoxyguanosine <=> ADP + dGMP (R01967, EC 2.7.1.113). Catalysed by deoxycitidine/deoxyadenosine/deoxyguanosine kinase: zgc:110540 (117263914), dck (117269409); deoxyguanosine kinase: dguok (117252025).
* Deoxyguanosine <=> dGMP. dGMP + H2O <=> Deoxyguanosine + Orthophosphate (R01968, EC 3.1.3.5, 3.1.3.89). Catalysed by 5'-nucleotidase: nt5m, nt5c2a, nt5c2b, 117261987, nt5c1aa, 117267608, nt5c2l1, 117270965; 5'-deoxynucleotidase: hddc2 (117271043); 5'-nucleotidase: 117263040, 117263387, 117263428, 117266812, nt5e.
* Deoxyguanosine <=> Guanine. Deoxyguanosine + Orthophosphate <=> Guanine + 2-Deoxy-D-ribose 1-phosphate (R01969, EC 2.4.2.1). Catalysed by purine-nucleoside phosphorylase: pnp5a, pnp4a, pnp6, pnp4b, pnp5b.
* Dihydrofolate <=> Folate. Dihydrofolate + NAD+ <=> Folate + NADH + H+ (R02235, EC 1.5.1.3). Catalysed by dihydrofolate reductase: dhfr, 117253622.
* Folate <=> Tetrahydrofolate. Tetrahydrofolate + 2 NAD+ <=> Folate + 2 NADH + 2 H+ (R00937, EC 1.5.1.3). Catalysed by dihydrofolate reductase: dhfr, 117253622.
* Tetrahydrofolate <=> 10-Formyltetrahydrofolate. 10-Formyltetrahydrofolate + NADP+ + H2O <=> Tetrahydrofolate + CO2 + NADPH + H+ (R00941, EC 1.5.1.6). Catalysed by formyltetrahydrofolate dehydrogenase: aldh1l2 (117249218), aldh1l1 (117257498).
* 5,10-Methylenetetrahydrofolate <=> 5-Methyltetrahydrofolate. 5-Methyltetrahydrofolate + NADP+ <=> 5,10-Methylenetetrahydrofolate + NADPH + H+ (R01224, EC 1.5.1.53). Catalysed by methylenetetrahydrofolate reductase (NADPH): mthfr (117258736).
* Tetrahydrofolate <=> Folinic acid. Folinic acid + L-Glutamate <=> Tetrahydrofolate + N-Formyl-L-glutamate (R03189, EC 2.1.2.5). Catalysed by glutamate formiminotransferase / formiminotetrahydrofolate cyclodeaminase: ftcd.
* Folinic acid <=> 5,10-Methenyltetrahydrofolate. ATP + Folinic acid + H+ <=> ADP + Orthophosphate + 5,10-Methenyltetrahydrofolate (R02301, EC 6.3.3.2). Catalysed by 5-formyltetrahydrofolate cyclo-ligase: mthfs (117269455).
* 5,10-Methenyltetrahydrofolate <=> 5-Formiminotetrahydrofolate. 5-Formiminotetrahydrofolate + H+ <=> 5,10-Methenyltetrahydrofolate + Ammonia (R02302, EC 4.3.1.4). Catalysed by glutamate formiminotransferase / formiminotetrahydrofolate cyclodeaminase: ftcd.
